Metabolism of other amino acids in Homo sapiens
Subsystem of blankName (QuantitativeBiology/ai-hackathon-humangem), a genome-scale metabolic model of Homo sapiens. It holds 23 reactions and 28 genes.

1. ATP:selenate adenylyltransferase, EC 2.7.7.4
   ATP + H+ + selenate → adenylylselenate + PPi  (cytosol)
   Genes: PAPSS1 or PAPSS2
   KEGG R04929; MetaNetX MNXR104310, MNXR109227

2. ATP:adenylylsulfate 3'-phosphotransferase, EC 2.7.1.25
   adenylylselenate + ATP → 3-phosphoadenylylselenate + ADP + H+  (cytosol)
   Genes: PAPSS1 or PAPSS2
   KEGG R04928; MetaNetX MNXR109226, MNXR95491

3. MAR07130
   3-phosphoadenylylselenate + NADPH → H+ + NADP+ + PAP + selenite  (cytosol)
   KEGG R04940; MetaNetX MNXR109237

4. hydrogen selenide:NADP+ oxidoreductase, EC 1.8.1.9
   4 H+ + 3 NADPH + selenite ⇌ 3 H2O + 3 NADP+ + selenide  (cytosol)
   Genes: TXNRD2 or TXNRD3 or TXNRD1
   KEGG R03596; MetaNetX MNXR108282

5. ATP:selenide, water phosphotransferase, EC 2.7.9.3
   ATP + H2O + selenide → AMP + Pi + selenophosphate  (cytosol)
   Genes: SEPHS1 or SEPHS2
   Rhea 18737; KEGG R03595; MetaNetX MNXR104322

6. L-selenocysteine selenide-lyase (L-alanine-forming), EC 4.4.1.16
   alanine + H+ + pyridoxal-phosphate + selenide ⇌ pyridoxine-phosphate + selenocysteine  (cytosol)
   Genes: SCLY
   Rhea 11632; KEGG R03599; MetaNetX MNXR104312, MNXR108284

7. Selenocystathionine Lysteine-lyase (deaminating), EC 4.4.1.1
   H2O + selenocystathionine ⇌ 2-oxobutyrate + H+ + NH3 + selenocysteine  (cytosol)
   Genes: CTH
   Rhea 31151; KEGG R04930; MetaNetX MNXR104315

8. Selenomethionine methanethiol-lyase (deaminating), EC 4.4.1.1
   H2O + selenomethionine ⇌ 2-oxobutyrate + H+ + methaneselenol + NH3  (cytosol)
   Genes: CTH
   KEGG R04770; MetaNetX MNXR109104

9. S-Adenosyl-L-methionine:thiol S-methyltransferase, EC 2.1.1.9
   H+ + SAH + se-methyl-L-selenocysteine ⇌ SAM + selenocysteine  (cytosol)
   KEGG R04931; MetaNetX MNXR109228

10. L-Serine hydro-lyase (adding homocysteine), EC 4.2.1.22
   H2O + selenocystathionine → selenohomocysteine + serine  (cytosol)
   Genes: CBS
   KEGG R04942; MetaNetX MNXR104317

11. Se-Adenosylselenohomocysteine hydrolase, EC 3.3.1.1
   H2O + se-adenosyl-L-selenohomocysteine ⇌ adenosine + selenohomocysteine  (cytosol)
   Genes: AHCY or AHCYL2
   KEGG R04936; MetaNetX MNXR104302, MNXR109233

12. MAR07138, EC 1.14.13.8
   H+ + NADPH + O2 + selenomethionine → H2O + NADP+ + selenomethionine-se-oxide  (cytosol)
   Genes: FMO3 or FMO1 or FMO4 or FMO2 or FMO5
   Evidence: PMID 17173378, 15037206
   MetaNetX MNXR104044

13. ATP:L-selenomethione S-adenosyltransferase, EC 2.5.1.6
   ATP + H2O + selenomethionine ⇌ Pi + PPi + se-adenosylselenomethionine  (cytosol)
   Genes: MAT2B or MAT1A or MAT2A
   Rhea 31211; KEGG R04771; MetaNetX MNXR104321

14. Se-methyl-L-selenocysteine methaneselenol-lyase (deaminating, EC 4.4.1.16
   H2O + se-methyl-L-selenocysteine → H+ + methaneselenol + NH3 + pyruvate  (cytosol)
   Genes: SCLY
   KEGG R09366; MetaNetX MNXR112795

15. Selenomethionine:tRNAMet ligase (AMP-forming), EC 6.1.1.10
   ATP + selenomethionine + tRNA(met) → AMP + PPi + selenomethionyl-tRNA(met)  (cytosol)
   Genes: MARS1 or MARS2
   KEGG R04773; MetaNetX MNXR109106

16. D-alanine:oxygen oxidoreductase (deaminating), EC 1.4.3.3
   D-alanine + FAD + H2O → FADH2 + H+ + NH3 + pyruvate  (peroxisome)
   Genes: DAO
   Rhea 22688; KEGG R05861; MetaNetX MNXR97134

17. MAR08640, EC 2.1.1.37
   DNA + se-adenosylselenomethionine → DNA-5-methylcytosine + H+ + se-adenosyl-L-selenohomocysteine  (nucleus)
   Genes: (DNMT3B and DNMT1) or TRDMT1 or DNMT3A or DNMT3L
   KEGG R04939; MetaNetX MNXR97629

18. D-Arginine:oxygen oxidoreductase (deaminating), EC 1.4.3.3
   D-arginine + FAD + H2O → 5-guanidino-2-oxopentanoate + FADH2 + H+ + NH3  (peroxisome)
   Genes: DAO
   KEGG R02923; MetaNetX MNXR97151

19. D-Ornithine:oxygen oxidoreductase (deaminating), EC 1.4.3.3
   D-ornithine + FAD + H2O → 5-amino-2-oxopentanoic acid + FADH2 + H+ + NH3  (peroxisome)
   Genes: DAO
   KEGG R02457; MetaNetX MNXR97763

20. Methionine Synthase, EC 2.1.1.13
   5-methyl-THF + selenohomocysteine → H+ + THF + selenomethionine  (nucleus)
   MetaNetX MNXR104045

21. Methionine Synthase, EC 2.1.1.13
   5-methyl-THF + selenohomocysteine → H+ + selenomethionine + THF  (endoplasmic reticulum)
   MetaNetX MNXR104045

22. Flavin-Containing Monooxygenase, EC 1.14.13.8
   H+ + NADPH + O2 + selenomethionine → H2O + NADP+ + selenomethionine-se-oxide  (endoplasmic reticulum)
   Genes: FMO3 or FMO1 or FMO4 or FMO2 or FMO5
   MetaNetX MNXR104044

23. MAR13083
   H+ + hypotaurine + NADH + O2 → H2O + NAD+ + taurine  (cytosol)
   Genes: FMO1
   Evidence: PMID 32156684

Genes: PAPSS1, PAPSS2, TXNRD2, TXNRD3, TXNRD1, SEPHS1, SEPHS2, SCLY, CTH, CBS, AHCY, AHCYL2, FMO3, FMO1, FMO4, FMO2, FMO5, MAT2B, MAT1A, MAT2A, MARS1, MARS2, DAO, DNMT3B, DNMT1, TRDMT1, DNMT3A, DNMT3L